KBase model GCF_000012425.1: Exchange and demand reactions
Organism: Dechloromonas aromatica RCB
91 reactions.

Boundary reactions, extracellular space, leaves the system: Gly-Gln; Gly-Cys; L-Aspartate; D-Mannitol; Sulfoacetate; hexanesulfonate; Gly-Met; Taurine; L-Cysteate; chromate; gly-asp-L; Vitamin B12; N-Acetyl-D-glucosamine; Fumarate; Gly-Phe; Glycerol-3-phosphate; Isethionate; Sorbitol; Hg2+; Sucrose; Maltose; Nitrite; MOPS; Ala-His; Ursin; Cys-Gly; H2S2O3; L-Malate; Ala-Gln; L-Valine; Cd2+; Cbl; L-alanylglycine; Ala-Leu; L-Glutamate; GLUM; Pb; CO2; Succinate; Vitamin B12r; Gly-Tyr; (R)-3-Hydroxybutanoate; methanesulfonate; ala-L-asp-L; Gly-Leu; ala-L-glu-L; L-Lysine; Nitrate; gly-glu-L; met-L-ala-L; ocdca; Palmitate; L-Leucine; 4-Hydroxy-benzylalcohol; gly-pro-L; Myristic acid; PPi; TRHL; ethanesulfonate; Salicin; L-Isoleucine; Dulcose; D-Mannose; L-Lactate; butanesulfonate; Formate; ala-L-Thr-L; gly-asn-L; D-Fructose.
Boundary reactions, extracellular space, both ways: Fe2+; Ni2+; Ca2+; O2; H+; Sulfate; Cl-; Mn2+; fe3; K+; Co2+; Phosphate; Cu2+; Zn2+; Mg; D-Glucose; NH3; Na+; H2O.
Boundary reactions, cytosol, leaves the system: Biomass; glycogen(n-1); S-Adenosyl-4-methylthio-2-oxobutanoate.